AGORA2 Bacteroides dorei CL02T12C06, a genome-scale metabolic model of Bacteroides dorei CL02T12C06: subsystems with one or two reactions

Butanoate metabolism
- (R)-Acetoin + CoA + NAD+ ⇌ Acetaldehyde + Acetyl-CoA + H+ + NADH in the cytosol. acetoin dehydrogenase complex (EC 2.3.1.190), encoded by HMPREF1064_RS01840 and HMPREF1064_RS01825 and HMPREF1064_RS01840 and HMPREF1064_RS01835.
- ATP + Butyrate ⇌ ADP + Butanoyl phosphate in the cytosol. Butyrate kinase, reversible (EC 2.7.2.7), encoded by HMPREF1064_RS18165 or buk [WP_007834585.1].

Phosphonate and phosphinate metabolism
- (2-Aminoethyl)phosphonate + Pyruvate → L-alanine + Phosphonoacetaldehyde in the cytosol. 2 aminoethylphosphonate pyruvate transaminase (EC 2.6.1.37), encoded by HMPREF1064_RS06535.

Ether lipid metabolism
- Acyl coenzyme A + 1-Alkenylglycerophosphocholine ⇌ Choline plasmalogen + CoA + H+ in the cytosol. Acyl-CoA:1-O-alk-1-enyl-glycero-3-phosphocholine 2-O-acyltransferase, encoded by kbl [WP_007833739.1].

Stilbene, coumarine and lignin synthesis
- cis-beta-D-Glucosyl-2-hydroxycinnamate + H2O → cis-2-coumarate + D-glucose + H+ in the cytosol. Beta-D-Glucosyl-2-Coumarinate Glucohydrolase (EC 3.2.1.21), encoded by GKD17_RS19865 [WP_007838854.1] or HMPREF1064_RS13440 or HMPREF1064_RS15140 or GKD17_RS15825 [WP_007832019.1].

Atrazine degradation
- Biuret + H2O ⇌ Allophanate + Ammonium in the cytosol. biuret amidohydrolase, encoded by def [WP_007832201.1] or HMPREF1064_RS13060.
- Biuret + H2O + H+ ⇌ CO2 + Ammonium + Urea in the cytosol. Biuret amidohydrolase, encoded by def [WP_007832201.1] or HMPREF1064_RS13060.

Transport, extracellular
- Benzamide [extracellular space] ⇌ Benzamide [periplasm]. Benzamide diffusion extracellular to periplasm, no gene assigned.

C5-branched dibasic acid metabolism
- (3S)-Citryl-CoA ⇌ Acetyl-CoA + H+ + Oxaloacetate in the cytosol. (3S)-citryl-CoA oxaloacetate-lyase (acetyl-CoA-forming), encoded by WP_007846336.1 or HMPREF1064_RS19570.

Toluene degradation
- 4-Methylmuconolactone ⇌ 3-Methylmuconolactone in the cytosol. 4-Carboxymethyl-4-methylbut-2-en-1,4-olide methylmutase, encoded by purE [WP_007834776.1].

Vitamin C metabolism
- (4R,5S)-4,5,6-trihydroxy-2,3-dioxohexanoate + H2O → CO2 + L-lyxonate in the cytosol. 2, 3-Dioxo-L-Gulonate Decarboxylase (L-Lyxonate-Forming) (EC 4.1.1.-), encoded by GKD17_RS04620 [WP_007837060.1].
- (4R,5S)-4,5,6-trihydroxy-2,3-dioxohexanoate + H2O → CO2 + L-xylonate in the cytosol. 2, 3-Dioxo-L-Gulonate Decarboxylase (L-Xylonate-Forming) (EC 4.1.1.-), encoded by GKD17_RS04620 [WP_007837060.1].

Squalene and cholesterol synthesis
- Farnesyl diphosphate ⇌ alpha-Farnesene + Diphosphate in the cytosol. (2E,6E)-farnesyl-diphosphate diphosphate-lyase(alpha-farnesene-forming), encoded by aroC [WP_007837704.1] or HMPREF1064_RS21130.
- ATP + (R)-mevalonate → (R)-5-phosphonatomevalonate(3-) + ADP + H+ in the cytosol. Mevalonate Kinase (ATP) Cytosol, encoded by HMPREF1064_RS00705 or HMPREF1064_RS17800 or WP_007847668.1.

Heparan sulfate degradation
- H2O + Lactulose → D-Fructose + D-Galactose in the cytosol. B-galactosidase (Lactulose), encoded by 997876.3.1646_12.peg or 997876.3.3130_12.peg or 997876.3.558_12.peg.

tRNA Charging
- ATP + L-glutamate + tRNA (Glu) → AMP + L-Glutamyl-tRNA(Glu) + Diphosphate in the cytosol. Glutamyl-tRNA synthetase (EC 6.1.1.17), encoded by HMPREF1064_RS10135.

Tetrahydrobiopterin metabolism
- GTP + H2O → 7,8-dihydroneopterin 3-triphosphate(4-) + Formate + H+ in the cytosol. GTP Cyclohydrolase I (EC 3.5.4.16), encoded by 997876.3.4205_1.peg.

Nitrogen metabolism
- H2O + NAD+ + Ammonium ⇌ 2 H+ + Hydroxylamine + NADH in the cytosol. NADH:hydroxylamine oxidoreductase, encoded by hcp [WP_007844068.1] or HMPREF1064_RS06410.

Glycosphingolipid metabolism
- gibberellin A1(1-) + H2O → GA2 + D-Galactose in the cytosol. Beta-Galactosidase (EC 3.2.1.23), encoded by WP_008674159.1 or WP_007848622.1 or WP_007847900.1 or HMPREF1064_RS22015 or HMPREF1064_RS23065 or HMPREF1064_RS14650 or WP_007850976.1 or HMPREF1064_RS22060 or WP_007846246.1 or WP_007848267.1 or HMPREF1064_RS03025 or WP_007845065.1 or HMPREF1064_RS17115 or HMPREF1064_RS02840 or HMPREF1064_RS04400 or WP_007848161.1 or HMPREF1064_RS18640 or HMPREF1064_RS14645 or WP_007846824.1 or WP_007845072.1 or WP_007848539.1 or WP_007845996.1 or HMPREF1064_RS02810 or HMPREF1064_RS19510 or HMPREF1064_RS19290 or WP_008674470.1 or WP_007845969.1 or HMPREF1064_RS22065 or HMPREF1064_RS14655 or HMPREF1064_RS15705 or HMPREF1064_RS03020 or HMPREF1064_RS02805 or WP_007845544.1 or WP_007848806.1 or HMPREF1064_RS02705 or HMPREF1064_RS05590 or HMPREF1064_RS14535 or HMPREF1064_RS16245 or HMPREF1064_RS05375 or WP_007846865.1 or HMPREF1064_RS02860 or HMPREF1064_RS15765 or HMPREF1064_RS13415 or HMPREF1064_RS03910 or HMPREF1064_RS10515 or HMPREF1064_RS23330 or HMPREF1064_RS04890.

Arachidonic acid metabolism
- 5(S)-HPETE(1-) + 2 Reduced glutathione → 5(S)-HETE + Oxidized glutathione + H2O in the cytosol. Glutathione Peroxidase (EC 1.11.1.9), encoded by GKD17_RS12310 [WP_007843221.1].

Bile acid synthesis
- 3a,7a-Dihydroxy-5b-24-oxocholestanoyl-CoA + CoA → chenodeoxycholoyl coenzyme a + Propanoyl-CoA in the cytosol. Propanoyl Coenzyme A C-Acyltransferase cytosolic, encoded by HMPREF1064_RS23480 or HMPREF1064_RS12615 or HMPREF1064_RS12420.
- NAD+ + 5beta-cholestane-3alpha,7alpha,26-triol ⇌ H+ + NADH + 3alpha,7alpha-dihydroxy-5beta-cholestan-26-al in the cytosol. Alcohol Dehydrogenase Bile Acid Biosynthesis, encoded by GKD17_RS19940 [WP_007838886.1] or WP_007845947.1 or HMPREF1064_RS15210.

Histone phosphorylation
- Protein serine ⇌ [Protein]-D-serine in the cytosol. [Protein]-L-serine epimerase, encoded by HMPREF1064_RS15960 or WP_032943016.1.
- ATP + Protein histidine → ADP + H+ + Protein N-pros-phosphohistidine in the cytosol. ATP:protein-L-histidine N(pi)-phosphotransferase, encoded by GKD17_RS18765 [WP_007833042.1] or HMPREF1064_RS05435.

Limonene and pinene degradation
- cis-2-Methyl-5-isopropylhexa-2,5-dienal + H2O + NAD+ ⇌ cis-2-Methyl-5-isopropylhexa-2,5-dienoic acid + 2 H+ + NADH in the cytosol. cis-2-Methyl-5-isopropylhexa-2,5-dienal dehydrogenase, encoded by HMPREF1064_RS14770 or WP_007845942.1.
- H2O + NAD+ + trans-2-Methyl-5-isopropylhexa-2,5-dienal ⇌ 2 H+ + NADH + trans-2-Methyl-5-isopropylhexa-2,5-dienoic acid in the cytosol. trans-2-Methyl-5-isopropylhexa-2,5-dienal dehydrogenase, encoded by HMPREF1064_RS14770 or WP_007845942.1.

Primary amine metabolism
- H2O + N-Methyl-2-oxoglutaramate ⇌ 2-Oxoglutarate + methylammonium in the cytosol. N-Methyl-2-oxoglutaramate methylamidohydrolase, encoded by GKD17_RS07200 [WP_007837862.1] or WP_007841152.1.

Chloroalkane and chloroalkene degradation
- Acetaldehyde + CO2 → H+ + 3-oxopropanoate in the cytosol. 3-oxopropanoate synthase (EC 4.1.1.-), encoded by GKD17_RS04620 [WP_007837060.1].

O-glycan degradation
- GT1b + H2O → N-acetylneuraminate + GD1b in the cytosol. Sialidase, Cytosol (Neu2), encoded by WP_007846028.1 or HMPREF1064_RS14345 or HMPREF1064_RS15800 or WP_007848232.1.

Naphthalene degradation
- 2-Methylnaphthalene + Fumarate → Naphthyl-2-methyl-succinic acid in the cytosol. Spore photoproduct lyase (EC 4.1.99.-), encoded by ribB [WP_007830960.1].

Oxalate metabolism
- ATP + CoA + H+ + oxalate(2-) ⇌ AMP + oxalyl-CoA + Diphosphate in the cytosol. Oxalate:CoA ligase (AMP-forming) (EC 6.2.1.8), encoded by HMPREF1064_RS10015.

Aminophosphonate metabolism
- H2O + Phosphonoacetaldehyde → Acetaldehyde + phosphate in the cytosol. phosphonoacetaldehyde hydrolase (EC 3.11.1.1), encoded by HMPREF1064_RS06540 or WP_007850054.1.

Oxidative phosphorylation
- H2O + Diphosphate → H+ + 2 phosphate in the cytosol. Inorganic Diphosphatase (EC 3.6.1.1), no gene assigned.
- H2O + triphosphate(5-) → H+ + phosphate + Diphosphate in the cytosol. Inorganic Triphosphatase (EC 3.6.1.25), no gene assigned.

Porphyrin and chlorophyll metabolism
- H2O + Pheophorbide a ⇌ CO2 + methanol + Pyropheophorbide a in the cytosol. pheophorbide-a hydrolase (decarboxylating), encoded by HMPREF1064_RS02745 or HMPREF1064_RS14525 or HMPREF1064_RS01735 or WP_007839483.1 or HMPREF1064_RS02990 or HMPREF1064_RS02945 or HMPREF1064_RS14660 or HMPREF1064_RS14555 or GKD17_RS17140 [WP_007831521.1] or HMPREF1064_RS03050.

Lipoate metabolism
- ATP + Lipoate ⇌ lipoyl-AMP(1-) + Diphosphate in the cytosol. RE1944 (EC 2.3.1.65), encoded by HMPREF1064_RS01830.

Isoquinoline alkaloid biosynthesis
- 1,2-Dehydroreticulinium + NADPH ⇌ NADP+ + (R)-Reticuline in the cytosol. (R)-reticuline:NADP+ oxidoreductase, encoded by WP_007849210.1.
- S-Adenosyl-L-methionine + Phospholipid olefinic fatty acid ⇌ S-Adenosyl-L-homocysteine + H+ + Phospholipid methylene fatty acid in the cytosol. S-Adenosyl-L-methionine:unsaturated-phospholipid methyltransferase, encoded by HMPREF1064_RS21155.

Carbon fixation in photosynthetic organisms
- H2O + Sedoheptulose 1,7-bisphosphate → phosphate + Sedoheptulose 7-phosphate in the cytosol. Sedoheptulose 1,7-bisphosphate 1-phosphohydrolase, encoded by HMPREF1064_RS20300.

ROS detoxification
- 2 H+ + 2 superoxide → Hydrogen peroxide + O2 in the cytosol. Superoxide Dismutase (EC 1.15.1.1), encoded by HMPREF1064_RS07755.
- Hydrogen peroxide + Reduced thioredoxin → 2 H2O + Oxidized thioredoxin in the cytosol. hydrogen peroxide reductase (thioredoxin) (EC 1.11.1.7), encoded by HMPREF1064_RS09420 or HMPREF1064_RS04475 or HMPREF1064_RS18110 or HMPREF1064_RS20320 or HMPREF1064_RS01010.

D-Arginine and D-ornithine metabolism
- 2,4-Diaminopentanoate + H2O + NAD+ ⇌ 2-Amino-4-oxopentanoate + H+ + NADH + Ammonium in the cytosol. D-threo-2,4-diaminopentanoate:NAD+ oxidoreductase (deaminating), encoded by GKD17_RS02020 [WP_007831351.1].
- 2,4-Diaminopentanoate + H2O + NADP+ ⇌ 2-Amino-4-oxopentanoate + H+ + NADPH + Ammonium in the cytosol. D-threo-2,4-diaminopentanoate:NADP+ oxidoreductase(phosphorylating), encoded by GKD17_RS02020 [WP_007831351.1].

CoA catabolism
- N-[(R)-pantothenoyl]-L-cysteinate + ATP ⇌ N-((R)-4-Phosphopantothenoyl)-L-cysteine + ADP + H+ in the cytosol. ATP:Pantothenate 4-Phosphotransferase (EC 2.7.1.33), encoded by WP_007844286.1.